One subsystem of The Consensus Genome-Scale Metabolic Model of Yeast (hongzhonglu/digital_cell_course), a genome-scale metabolic model of Saccharomyces cerevisiae S288C: 9 reactions and 13 genes.

- 2-oxoadipic acid + L-glutamate <-> 2-oxoglutarate + L-2-aminoadipate in the cytoplasm. 2-aminoadipate transaminase (EC 2.6.1.39, 2.6.1.57, 2.6.1.7), encoded by YER152C or ARO8 [YGL202W] or BNA3 [YJL060W]. PMID 10714900, 19342587. KEGG R01939; MetaNetX MNXR95160.
- ATP + H+ + L-2-aminoadipate + NADPH -> AMP + diphosphate + L-allysine + NADP(+) in the cytoplasm. L-aminoadipate-semialdehyde dehydrogenase (NADPH) (EC 1.2.1.31, 1.2.1.95, 2.7.8.7), encoded by LYS2 [YBR115C] and LYS5 [YGL154C]. PMID 3928261. MetaNetX MNXR95156.
- H+ + L-allysine + L-glutamate + NADPH -> H2O + L-saccharopine + NADP(+) in the cytoplasm. saccharopine dehydrogenase (NADP, L-glutamate forming) (EC 1.5.1.10), encoded by LYS9 [YNR050C]. PMID 3123231. KEGG R02315; MetaNetX MNXR104236.
- H2O + L-saccharopine + NAD -> 2-oxoglutarate + H+ + L-lysine + NADH in the cytoplasm. saccharopine dehydrogenase (NAD, L-lysine forming) (EC 1.5.1.7), encoded by LYS1 [YIR034C]. PMID 3928261. KEGG R00715; MetaNetX MNXR104237.
- homocitrate <-> but-1-ene-1,2,4-tricarboxylic acid + H2O in the mitochondrion. 2-methylcitrate dehydratase (EC 4.2.1.36), encoded by LYS4 [YDR234W]. PMID 5908136. KEGG R03444; MetaNetX MNXR141287. MetaNetX ID curated (PR #220)
- but-1-ene-1,2,4-tricarboxylic acid + H2O <-> homoisocitrate in the mitochondrion. homoacontinate hydratase (EC 4.2.1.36), encoded by ACO2 [YJL200C] or LYS4 [YDR234W]. PMID 2507177. KEGG R04371; MetaNetX MNXR100552.
- homoisocitrate + NAD -> 2-oxoadipic acid + CO2 + NADH in the mitochondrion. homoisocitrate dehydrogenase (EC 1.1.1.87), encoded by LYS12 [YIL094C]. PMID 10714900. KEGG R01934; MetaNetX MNXR107239. model.S(606,430) curated (PR #222)
- S-adenosyl-L-methionine + L-lysine-[histone] <-> H+ + S-adenosyl-L-homocysteine + N6-methyl-L-lysine-[histone] in the nucleus. S-Adenosyl-L-methionine:histone-L-lysine N6-methyltransferase (EC 2.1.1.43), encoded by SET1 [YHR119W] or DOT1 [YDR440W] or SET2 [YJL168C]. KEGG R03938; MetaNetX MNXR108541. added after new annotation (PR #142)
- citrate <-> isocitrate in the mitochondrion. citrate hydroxymutase (EC 4.2.1.-), encoded by ACO2 [YJL200C]. KEGG R01324; MetaNetX MNXR95384. added after new annotation (PR #142)

Genes: YER152C, ARO8, BNA3, LYS4, ACO2, LYS12, LYS2, LYS5, LYS1, LYS9, SET1, DOT1, SET2

Subsystem: Lysine metabolism